A KEGG organism pathway
Organism: Natrarchaeobaculum sulfurireducens AArc1 (Prokaryotes > Archaea > Methanobacteriota > Natrarchaeobaculum)
Genes are placed on KEGG's reference pathway by orthology. The organism may not use every step.

Reaction sequence 1:
(1) L-Serine => O-Acetyl-L-serine. L-Serine + Acetyl-CoA <=> O-Acetyl-L-serine + CoA (R00586, EC 2.3.1.30). Catalysed by serine O-acetyltransferase: AArc1_0029, AArc1_0489.
(2) O-Acetyl-L-serine + Hydrogen sulfide => L-Cysteine. O-Acetyl-L-serine + Hydrogen sulfide <=> L-Cysteine + Acetate (R00897, EC 2.5.1.47). Catalysed by cysteine synthase: AArc1_1948.

Further reactions:
- 3'-Phosphoadenylyl sulfate => Sulfite. Thioredoxin + 3'-Phosphoadenylyl sulfate <=> Thioredoxin disulfide + Sulfite + Adenosine 3',5'-bisphosphate (R02021, EC 1.8.4.8). Catalysed by phosphoadenosine phosphosulfate reductase: AArc1_1539.
- Hydrogen sulfide => Polysulfide. n Hydrogen sulfide + n Quinone <=> Polysulfide + n Hydroquinone (R10152, EC 1.8.5.4). Catalysed by sulfide:quinone oxidoreductase: AArc1_0990, AArc1_1000.
- Dimethyl sulfoxide => Dimethyl sulfide. Dimethyl sulfide + Menaquinone + H2O <=> Dimethyl sulfoxide + Menaquinol (R09501, EC 1.8.5.3). Catalysed by dimethyl sulfoxide reductase iron-sulfur subunit: AArc1_1456; dimethyl sulfoxide reductase membrane subunit: AArc1_1457; anaerobic dimethyl sulfoxide reductase subunit A: AArc1_1455.
- Methanethiol => Hydrogen sulfide. Methanethiol + Oxygen + H2O <=> Hydrogen sulfide + Formaldehyde + Hydrogen peroxide (R01851, EC 1.8.3.4). Catalysed by methanethiol oxidase: AArc1_1134.
- Thiosulfate => Sulfite. Thiosulfate + Cyanide ion <=> Sulfite + Thiocyanate (R01931, EC 2.8.1.1). Catalysed by thiosulfate/3-mercaptopyruvate sulfurtransferase: AArc1_0788, AArc1_0989.
- Thiosulfate <=> Hydrogen sulfide + Sulfite. Thiosulfate + Menaquinol <=> Sulfite + Hydrogen sulfide + Menaquinone (R10149, EC 1.8.5.5). Catalysed by thiosulfate reductase / polysulfide reductase chain A: AArc1_1042.
- Sulfur => Hydrogen sulfide. Hydrogen sulfide + NAD+ <=> Sulfur + NADH + H+ (R10419, EC 1.8.1.18). Catalysed by CoA-dependent NAD(P)H sulfur oxidoreductase: AArc1_1034.
- Sulfur => Hydrogen sulfide. Hydrogen sulfide + NADP+ <=> Sulfur + NADPH + H+ (R10438, EC 1.8.1.18). Catalysed by CoA-dependent NAD(P)H sulfur oxidoreductase: AArc1_1034.
- L-Homoserine => O-Succinyl-L-homoserine. Succinyl-CoA + L-Homoserine <=> CoA + O-Succinyl-L-homoserine (R01777, EC 2.3.1.46). Catalysed by homoserine O-acetyltransferase/O-succinyltransferase: AArc1_0345.

The pathway described above: Sulfur metabolism - Natrarchaeobaculum sulfurireducens AArc1
KEGG pathway nan00920
Class: Metabolism > Energy metabolism

Sulfur is an essential element for life and the metabolism of organic sulfur compounds plays an important role in the global sulfur cycle. Sulfur occurs in various oxidation states ranging from +6 in sulfate to -2 in sulfide (H2S). Sulfate reduction can occur in both an energy consuming assimilatory pathway and an energy producing dissimilatory pathway. The assimilatory pathway, which is found in a wide range of organisms, produces reduced sulfur compounds for the biosynthesis of S-containing amino acids and does not lead to direct excretion of sulfide. In the dissimilatory pathway, which is restricted to obligatory anaerobic bacterial and archaeal lineages, sulfate (or sulfur) is the terminal electron acceptor of the respiratory chain producing large quantities of inorganic sulfide. Both pathways start from the activation of sulfate by reaction with ATP to form adenylyl sulfate (APS). In the assimilatory pathway APS is converted to 3'-phosphoadenylyl sulfate (PAPS) and then reduced to sulfite, and sulfite is further reduced to sulfide by the assimilatory sulfite reductase. In the dissimilatory pathway APS is directly reduced to sulfite, and sulfite is further reduced to sulfide by the dissimilatory sulfite reductase. The capacity for oxidation of sulfur is quite widespread among bacteria and archaea, comprising phototrophs and chemolithoautotrophs. The SOX (sulfur-oxidation) system is a well-known sulfur oxidation pathway and is found in both photosynthetic and non-photosynthetic sulfur-oxidizing bacteria. Green sulfur bacteria and purple sulfur bacteria carry out anoxygenic photosynthesis with reduced sulfur compounds such as sulfide and elemental sulfur, as well as thiosulfate (in some species with the SOX system), as the electron donor for photoautotrophic growth. In some chemolithoautotrophic sulfur oxidizers (such as Thiobacillus denitrificans), it has been suggested that dissimilatory sulfur reduction enzymes operate in the reverse direction, forming a sulfur oxidation pathway from sulfite to APS and then to sulfate.

Modules complete in this genome:
- Cysteine biosynthesis, serine => cysteine (M00021)
- Sulfur reduction, sulfur => sulfide (M00986)
